De Novo Triacylglycerol Biosynthesis TG(i-24:0/i-22:0/a-21:0) (PW151772)

Organism: Mus musculus
Category: Metabolic
Propagated by homology from PW044183

Summary:
A triglyceride (TG, triacylglycerol, TAG, or triacylglyceride) is an ester derived from glycerol and three fatty acids. Triglycerides are the main constituents of body fat in humans and other animals, as well as vegetable fat. They are also present in the blood to enable the bidirectional transference of adipose fat and blood glucose from the liver, and are a major component of human skin oils. (Wikipedia) De novo biosynthesis of triglycerides is also known as the phosphatidic acid pathway, and it is mainly associated with the liver and adipose tissue. All membrane-localized enzymes are coloured dark green in the image. First, dihydroxyacetone phosphate (or glycerone phosphate) from glycolysis is used by the cytosolic enzyme glycerol-3-phosphate dehydrogenase [NAD(+)] to synthesize sn-glycerol 3-phosphate. Second, the mitochondrial outer membrane enzyme glycerol-3-phosphate acyltransferase esterifies an acyl-group to the sn-1 position of sn-glycerol 3-phosphate to form 1-acyl-sn-glycerol 3-phosphate (lysophosphatidic acid or LPA). The next three steps are localized to the endoplasmic reticulum membrane. The enzyme 1-acyl-sn-glycerol-3-phosphate acyltransferase converts LPA into phosphatidic acid (1,2-diacyl-sn-glycerol 3-phosphate) by esterifying an acyl-group to the sn-2 position of the glycerol backbone. Next, magnesium-dependent phosphatidate phosphatase catalyzes the conversion of phosphatidic acid into diacylglycerol. Last, the enzyme diacylglycerol O-acyltransferase synthesizes triacylglycerol from diacylglycerol and a fatty acyl-CoA.

Reactions among these elements:
1. Dihydroxyacetone phosphate + NADH => Glycerol 3-phosphate + NAD; catalyst: Glycerol-3-phosphate dehydrogenase [NAD(+)], cytoplasmic (Gpd1)
2. Isotetracosanoyl-CoA + Glycerol 3-phosphate => Coenzyme A + LysoPA(i-24:0/0:0); catalyst: Glycerol-3-phosphate acyltransferase (Gpam)
3. LysoPA(i-24:0/0:0) + Isodocosanoyl-CoA => Coenzyme A + PA(i-24:0/i-22:0); catalyst: 1-Acyl-sn-glycerol-3-phosphate acyltransferase
4. PA(i-24:0/i-22:0) + Water => DG(i-24:0/i-22:0/0:0) + Phosphate; catalyst: Phosphatidate phosphatase
5. DG(i-24:0/i-22:0/0:0) + Anteisoheneicosanoyl-CoA => TG(i-24:0/i-22:0/a-21:0) + Coenzyme A; catalyst: Diacylglycerol O-acyltransferase

Proteins:
Glycerol-3-phosphate dehydrogenase [NAD(+)], cytoplasmic (Gpd1, P13707)

Metabolites:
Anteisoheneicosanoyl-CoA; Coenzyme A; DG(i-24:0/i-22:0/0:0); Dihydroxyacetone phosphate; Glycerol 3-phosphate; Hydrogen Ion; Isodocosanoyl-CoA; Isotetracosanoyl-CoA; LysoPA(i-24:0/0:0); NAD; NADH; PA(i-24:0/i-22:0); Phosphate; TG(i-24:0/i-22:0/a-21:0); Water